EMBL GEMs Acetivibrio cellulolyticus CD2: Reactions with no subsystem
Organism: Acetivibrio cellulolyticus CD2
18 reactions and 21 genes.

1. Alcohol dehydrogenase (propanol) (ALCD3), EC 1.1.1.202
   NAD+ + 1-Propanol <=> H+ + NADH + Propanal  (cytosol)
   Genes: WP_010244394.1

2. Arsenate reductase (thioredoxin) (ASR2), EC 1.20.4.4
   Arsenate + Reduced thioredoxin => Arsenite + H2O + Oxidized thioredoxin  (cytosol)
   Genes: WP_010252015.1

3. 4 carboxymuconolactone decarboxylase (CMLDC), EC 4.1.1.44
   4-Carboxymuconolactone => CO2 + H+ + 5-Oxo-4,5-dihydrofuran-2-acetate  (cytosol)

4. Glutaredoxin reductase (GRXR), EC 1.8.4.2
   Glutaredoxin (oxidized) + 2 Reduced glutathione => Glutaredoxin (reduced) + Oxidized glutathione  (cytosol)
   Genes: WP_010245050.1

5. SCYSSL (SCYSSL_1)
   2 Reduced glutathione + S-Sulfo-L-cysteine <=> L-Cysteine + Oxidized glutathione + H+ + Sulfite  (cytosol)

6. Cysteine lyase (nadph) (CYSLY3)
   L-Cysteine + H+ + NADPH => L-Alanine + Hydrogen sulfide + NADP+  (cytosol)
   Genes: WP_010249749.1

7. Biomass reaction (Growth)
   0.000215957 10-Formyltetrahydrofolate + 0.497466 L-Alanine + 0.000215957 S-Adenosyl-L-methionine + 0.286451 L-Arginine + 0.233442 L-Asparagine + 0.233442 L-Aspartate + 52.4155 ATP + 0.00504062 Calcium + 0.00504062 Chloride + 0.000557809 CoA + 9.68419e-05 Co2+ + 0.129292 CTP + 0.000686609 Cu2+ + 0.0886878 L-Cysteine + 0.0253397 DATP + 0.0261638 DCTP + 0.0261638 DGTP + 0.0253397 DTTP + 0.000215957 FAD + 0.00650293 Fe2+ + 0.00756142 Fe3+ + 0.254849 L-Glutamine + 0.254849 L-Glutamate + 0.59329 Glycine + 0.208303 GTP + 47.0666 H2O + 0.0917461 L-Histidine + 0.281354 L-Isoleucine + 0.189029 Potassium + 0.436303 L-Leucine + 0.332324 L-Lysine + 0.148832 L-Methionine + 0.00840103 Magnesium + 0.000215957 5,10-Methylenetetrahydrofolate + 0.000669178 Mn2+ + 9.68419e-05 Menaquinol 8 + 0.00177318 NAD+ + 0.000432883 NADP+ + 0.179414 L-Phenylalanine + 0.214074 L-Proline + 0.000215957 Pyridoxal 5'-phosphate + 0.000215957 Riboflavin + 0.208977 L-Serine + 0.004201 Sulfate + 0.000215957 5,6,7,8-Tetrahydrofolate + 0.000215957 Thiamine diphosphate + 0.245675 L-Threonine + 0.0550478 L-Tryptophan + 0.133541 L-Tyrosine + 0.0968419 Undecaprenyl-diphospho-N-acetylmuramoyl-(N-acetylglucosamine)-L-ala-D-glu-meso-2,6-diaminopimeloyl-D-ala-D-ala + 0.139553 UTP + 0.409798 L-Valine + 0.000330231 Zinc => 52.2462 ADP + 52.2462 H+ + 52.242 Phosphate + 0.749462 Diphosphate  (cytosol)

8. IMP cyclohydrolase (ICH), EC 3.5.4.10
   5-Formamido-1-(5-phospho-D-ribosyl)imidazole-4-carboxamide => H2O + IMP  (cytosol)
   Genes: WP_010248319.1

9. Acetohydroxy acid isomeroreductase (KARA1i), EC 1.1.1.86
   (S)-2-Acetolactate + H+ + NADPH => (R)-2,3-Dihydroxy-3-methylbutanoate + NADP+  (cytosol)
   Genes: WP_010681300.1

10. NADH oxidase (NOX), EC 1.6.3.3
   H+ + NADH + O2 => Hydrogen peroxide + NAD+  (cytosol)
   Genes: WP_010244228.1 and WP_010244230.1

11. Phosphoglycerate kinase (PGK_1)
   3-Phospho-D-glyceroyl phosphate + ADP <=> 3-Phospho-D-glycerate + ATP  (cytosol)
   Genes: WP_010251554.1

12. Phosphoglycerate mutase (PGM_1), EC 5.4.2.12
   3-Phospho-D-glycerate <=> D-Glycerate 2-phosphate  (cytosol)
   Genes: WP_010251558.1

13. Oxygen Independent coproporphyrinogen-III oxidase (CPPPGOAN2_1)
   2 S-Adenosyl-L-methionine + Coproporphyrinogen III + 2 NADPH + 2 Ferredoxin (oxidized form 4:2) => 2 CO2 + 2 5'-Deoxyadenosine + 2 H+ + 2 L-Methionine + 2 NADP+ + Protoporphyrinogen IX + 2 Ferredoxin (reduced form 4:2)  (cytosol)
   Genes: WP_010247863.1

14. Ferredoxin : nadp reductase (FRNDPR2r_1)
   H+ + NADH + 2 NADP+ + Ferredoxin (reduced form 4:2) => NAD+ + 2 NADPH + Ferredoxin (oxidized form 4:2)  (cytosol)
   Genes: WP_010246493.1

15. Pyruvate synthase (POR_2)
   CoA + Pyruvate + Ferredoxin (oxidized form 4:2) <=> Acetyl-CoA + CO2 + H+ + Ferredoxin (reduced form 4:2)  (cytosol)
   Genes: WP_010246600.1 or (WP_010246602.1 and WP_010246605.1 and WP_010246607.1 and WP_010246609.1)

16. Nitrogenase (NIT1b_1)
   16 ATP + 16 H2O + 4 Ferredoxin (reduced form 4:2) + Nitrogen => 16 ADP + 6 H+ + H2 + 2 Ammonium + 16 Phosphate + 4 Ferredoxin (oxidized form 4:2)  (cytosol)
   Genes: WP_010251784.1 and WP_010251793.1 and WP_010251796.1

17. Cysteine transaminase irreversible (CYSTAi), EC 2.6.1.3
   L-Glutamate + Mercaptopyruvate => 2-Oxoglutarate + L-Cysteine  (cytosol)

18. LL-diaminopimelate aminotransferase (DAPNH4T), EC 2.6.1.83
   LL-2,6-Diaminoheptanedioate + 2-Oxoglutarate => L-Glutamate + H+ + H2O + 2,3,4,5-Tetrahydrodipicolinate  (cytosol)
   Genes: WP_010247183.1